Cardiolipin Biosynthesis CL(i-13:0/i-16:0/i-20:0/i-20:0) (SMP0058451, PW059376)

Organism: Homo sapiens
Category: Disease

Description
Cardiolipin (CL) is an important component of the inner mitochondrial membrane where it constitutes about 20% of the total lipid composition. It is essential for the optimal function of numerous enzymes that are involved in mitochondrial energy metabolism. (Wikipedia) Cardiolipin biosynthesis occurs mainly in the mitochondria, but there also exists an alternative synthesis route for CDP-diacylglycerol that takes place in the endoplasmic reticulum. This second route may supplement this pathway. All membrane-localized enzymes are coloured dark green in the image. First, dihydroxyacetone phosphate (or glycerone phosphate) from glycolysis is used by the cytosolic enzyme glycerol-3-phosphate dehydrogenase [NAD(+)] to synthesize sn-glycerol 3-phosphate. Second, the mitochondrial outer membrane enzyme glycerol-3-phosphate acyltransferase esterifies an acyl-group to the sn-1 position of sn-glycerol 3-phosphate to form 1-acyl-sn-glycerol 3-phosphate (lysophosphatidic acid or LPA). Third, the enzyme 1-acyl-sn-glycerol-3-phosphate acyltransferase converts LPA into phosphatidic acid (PA or 1,2-diacyl-sn-glycerol 3-phosphate) by esterifying an acyl-group to the sn-2 position of the glycerol backbone. PA is then transferred to the inner mitochondrial membrane to continue cardiolipin synthesis. Fourth, magnesium-dependent phosphatidate cytidylyltransferase catalyzes the conversion of PA into CDP-diacylglycerol. Fifth, CDP-diacylglycerol--glycerol-3-phosphate 3-phosphatidyltransferase synthesizes phosphatidylglycerophosphate (PGP). Sixth, phosphatidylglycerophosphatase and protein-tyrosine phosphatase dephosphorylates PGP to form phosphatidylglycerol (PG). Last, cardiolipin synthase catalyzes the synthesis of cardiolipin by transferring a phosphatidyl group from a second CDP-diacylglycerol to PG. It requires a divalent metal cation cofactor. Newly synthesized cardiolipins undergo remodeling, a process carried out by the enzyme tafazzin. A mutated tafazzin gene disrupts this post-synthetic remodeling and causes Barth syndrome (BTHS), an X-linked human disease (PMID: 16973164). BTHS patients seem to lack acyl specificity and consequently, many potential cardiolipin species can exist (PMID: 16226238).

Reactions and transport
1. NADH + Dihydroxyacetone phosphate + Hydrogen Ion => NAD + Glycerol 3-phosphate; catalyst: Glycerol-3-phosphate dehydrogenase [NAD(+)], cytoplasmic (GPD1)
2. Isotridecanoyl-CoA + Glycerol 3-phosphate => Coenzyme A + LPA(i-13:0/0:0); catalyst: Glycerol-3-phosphate acyltransferase 1, mitochondrial (GPAM)
3. LPA(i-13:0/0:0) + Isohexadecanoyl-CoA => Coenzyme A + PA(i-13:0/i-16:0); catalyst: 1-acyl-sn-glycerol-3-phosphate acyltransferase epsilon (AGPAT5)
4. PA(i-13:0/i-16:0) + Cytidine triphosphate => CDP-DG(i-13:0/i-16:0) + Pyrophosphate; catalyst: Phosphatidate cytidylyltransferase 2 (CDS2); EC 2.7.7.41
5. CDP-DG(i-13:0/i-16:0) + Glycerol 3-phosphate => Cytidine monophosphate + PGP(i-13:0/i-16:0); catalyst: CDP-diacylglycerol--glycerol-3-phosphate 3-phosphatidyltransferase, mitochondrial (PGS1); EC 2.7.8.5
6. Water + PGP(i-13:0/i-16:0) => PG(i-13:0/i-16:0) + Phosphate; catalyst: Phosphatidylglycerophosphatase and protein-tyrosine phosphatase 1 (PTPMT1)
7. PG(i-13:0/i-16:0) + CDP-DG(i-20:0/i-20:0) => Cytidine monophosphate + CL(i-13:0/i-16:0/i-20:0/i-20:0); catalyst: Cardiolipin synthase (CRLS1)

Linked pathways
Glycolysis via Dihydroxyacetone phosphate

Proteins
Phosphatidate cytidylyltransferase 2 (CDS2, O95674); Cardiolipin synthase (CRLS1, Q9UJA2); CDP-diacylglycerol--glycerol-3-phosphate 3-phosphatidyltransferase, mitochondrial (PGS1, Q32NB8); Glycerol-3-phosphate acyltransferase 1, mitochondrial (GPAM, Q9HCL2); Glycerol-3-phosphate dehydrogenase [NAD(+)], cytoplasmic (GPD1, P21695); Phosphatidylglycerophosphatase and protein-tyrosine phosphatase 1 (PTPMT1, Q8WUK0); 1-acyl-sn-glycerol-3-phosphate acyltransferase epsilon (AGPAT5, Q9NUQ2)

Metabolites
CDP-DG(i-13:0/i-16:0); CDP-DG(i-20:0/i-20:0); CL(i-13:0/i-16:0/i-20:0/i-20:0); Coenzyme A; Cytidine monophosphate; Cytidine triphosphate; Dihydroxyacetone phosphate; Glycerol 3-phosphate; Hydrogen Ion; Isohexadecanoyl-CoA; Isotridecanoyl-CoA; LPA(i-13:0/0:0); NAD; NADH; PA(i-13:0/i-16:0); PG(i-13:0/i-16:0); PGP(i-13:0/i-16:0); Phosphate; Pyrophosphate; Water

References
PMID 16678169, PMID 21173190, PMID 22409430, PMID 18238778, PMID 16460752, PMID 24549054, PMID 7772607, PMID 14702039, PMID 17974005